One subsystem of Path2Models BMID000000140668, a genome-scale metabolic model of Arthrobacter aurescens (strain TC1): 4 reactions and 8 genes.
The model assigns no subsystems; reactions are grouped by the KEGG pathway of their KEGG reaction, so a group may be only a fragment of its pathway. Arrows are two-way because the pipeline did not curate directions.

1. (3S)-3-hydroxyacyl-CoA hydro-lyase, EC 4.2.1.17
   H2O + 2,3-didehydroadipoyl-CoA <-> 3-hydroxyadipyl-CoA  (intracellular)
   Genes: AAur_0500 or AAur_0502

2. (S)-3-hydroxyacyl-CoA:NAD+ oxidoreductase, EC 1.1.1.157, 1.1.1.35
   H(+) + NADH(2-) + 3-oxoadipyl-CoA(5-) <-> 3-hydroxyadipyl-CoA + NAD(+)  (intracellular)
   Genes: AAur_3258 or MetaCyc_GI59_755_MONOMER or MetaCyc_GI59_1104_MONOMER or MetaCyc_GI59_3257_MONOMER

3. 6-oxohexanoate:NADP oxidoreductase, EC 1.2.1.4, 1.2.1.63
   H2O + NADP(+) + 6-oxohexanoate <-> 2 H(+) + adipate(2-) + NADPH  (intracellular)
   Genes: AAur_3317

4. epsilon-Caprolactone lactonohydrolase, EC 3.1.1.-, 3.1.1.17
   H2O + hexano-6-lactone <-> H(+) + 6-hydroxyhexanoate  (intracellular)
   Genes: AAur_0566

Genes: AAur_0500, AAur_0502, AAur_3258, MetaCyc_GI59_755_MONOMER, MetaCyc_GI59_1104_MONOMER, MetaCyc_GI59_3257_MONOMER, AAur_3317, AAur_0566

Subsystem: Caprolactam degradation